Gut microbiome atlas model msp_1099c: Exchange and demand reactions
Organism: Bifidobacterium thermacidophilum (metagenomic species pangenome msp_1099c)
135 reactions.

Boundary reactions, boundary, both ways: Cl-; Cu2+; Mg; Ca2+; H2O; H2; Fe2+; fe3; L-Alanine; L-Arginine; L-Asparagine; L-Aspartate; L-Cysteine; L-Glutamate; L-Glutamine; L-Histidine; L-Isoleucine; L-Leucine; L-Lysine; L-Methionine; L-Phenylalanine; L-Threonine; L-Tryptophan; L-Tyrosine; L-Valine; Glycine; L-Proline; Mn2+; Co2+; Folate; H+; Zn2+; L-Serine.

Boundary reactions, boundary, enters the system: Sulfate; Phosphate; D-Glucose; Adenosine; AMP; Deoxyadenosine; Deoxycytidine; D-Ribose; Heme; HYXN; Inosine; LACT; L-Arabinose; Maltose; Niacin; Pyridoxal; Riboflavin; Sucrose; Thyminose; Uracil; Uridine; PAN; D-Fructose; D-Mannose; beta D-Galactose; Starch; Melibiose.

Boundary reactions, boundary, closed by default: NH3; Nitrite; O2; Allantoin; Amylotriose; BIOT; Cytidine; Cytosine; D-Alanine; Deoxyguanosine; Deoxyinosine; Deoxyuridine; D-Serine; Glycerol; GSH; Guanine; Homocysteine; L-Inositol; Ornithine; PPi; XAN; 5'-Deoxyadenosine; Calomide; Carnosine; Cbl; Citrate; Cys-Gly; Glycolaldehyde; Maltohexaose; Methanol; N-Acetyl-D-glucosamine; PM; Putrescine; Sorbitol; Spermidine; Taurine; Thiamin; TRHL; Oxidized glutathione; Adenine; Nicotinamide; D-Glutamate; N-Acetyl-D-mannosamine; Siroheme; Selenate; Menaquinone 7; 2-Demethylmenaquinone 8; Menaquinone 8; Ubiquinone-8; ABEE; Neu5Ac; Nicotinamide ribonucleotide; 1,2-Diacyl-sn-glycerol dioctadecanoyl; L-Fucose; Arabinan; Amylose; Melitose; H2O2; Sulfite.

Boundary reactions, boundary, leaves the system: Biomass; Butyrate; D-Lactate; Ethanol; Formate; L-Lactate; CO2; Acetate; Succinate; H2S; Acetaldehyde; Choline; Acetoacetate; Fumarate; indol; Isovaleric acid.